Glutamate metabolism in Staphylococcus epidermidis RP62A
Subsystem of AGORA2 Staphylococcus epidermidis RP62A, a genome-scale metabolic model of Staphylococcus epidermidis RP62A, version 2.01. It holds 10 reactions and 13 genes.

1. 1-pyrroline-5-carboxylate dehydrogenase (P5CD), EC 1.5.1.12
   1-Pyrroline-5-carboxylate + 2 H2O + NAD+ → L-glutamate + H+ + NADH  (cytosol)
   Genes: SERP_RS10565

2. ATP:L-glutamate 1-phosphotransferase (G1PT)
   ATP + L-glutamate + H+ ⇌ ADP + L-Glutamyl 1-phosphate  (cytosol)
   Genes: WP_001829665.1 or SERP_RS02330

3. Glutamine Synthetase (GLNS), EC 6.3.1.2
   ATP + L-glutamate + Ammonium → ADP + L-glutamine + H+ + phosphate  (cytosol)
   Genes: 176279.9.855_18.peg

4. L-Glutamate:NADP+ oxidoreductase (transaminating) (GLUOX), EC 1.4.1.13
   2 L-glutamate + NADP+ ⇌ 2-Oxoglutarate + L-glutamine + H+ + NADPH  (cytosol)
   Genes: SERP_RS00655 and unknown gene

5. D-alanine transaminase (ALATA_D), EC 2.6.1.21
   2-Oxoglutarate + D-alanine ⇌ D-Glutamate + Pyruvate  (cytosol)
   Genes: SERP_RS06470 or WP_002484981.1

6. D-Glutamate hydro-lyase (cyclizing) (GLUHL)
   D-Glutamate ⇌ 5-Oxo-D-proline + H2O  (cytosol)
   Genes: SERP_RS07340

7. glutamate racemase (GLUR), EC 5.1.1.3
   D-Glutamate ⇌ L-glutamate  (cytosol)
   Genes: 176279.9.712.peg

8. Glutamate Decarboxylase (GLUDC), EC 4.1.1.15
   L-glutamate + H+ → 4-Aminobutanoate + CO2  (cytosol)
   Genes: SERP_RS00715

9. glutamate synthase (NADH2) (GLUSx), EC 1.4.1.13
   2-Oxoglutarate + L-glutamine + H+ + NADH → 2 L-glutamate + NAD+  (cytosol)
   Genes: 176279.9.100_1.peg or 176279.9.101_1.peg or 176279.9.102_2.peg

10. 1-pyrroline-5-carboxylate dehydrogenase (PUTA3), EC 1.5.1.12
   L-Glutamate 5-semialdehyde + H2O + NAD+ → L-glutamate + 2 H+ + NADH  (cytosol)
   Genes: SERP_RS10565